Arginine and proline metabolism in Mycoplasmoides pneumoniae M129
Subsystem of Mycoplasma_pneumoniae_M129_SEED_model (yw595/SEED), a genome-scale metabolic model of Mycoplasmoides pneumoniae M129. It holds 3 reactions and 3 genes.
The model file names no subsystems; reactions are grouped by the subsystem or pathway that their identifiers have in BiGG, VMH, KEGG or MetaCyc, so a group may be only a fragment of its pathway.

- H2O + L-Arginine → NH3 + Citrulline in the cytosol. L-Arginine iminohydrolase (EC 3.5.3.6), encoded by (peg.304) or (peg.305).
- Ornithine + Carbamoylphosphate ⇌ Phosphate + 2 H+ + Citrulline in the cytosol. Carbamoyl-phosphate:L-ornithine carbamoyltransferase (EC 2.1.3.3), encoded by peg.306.
- H2O + L-Arginine → NH3 + Citrulline in the cytosol. L-Arginine iminohydrolase (EC 3.5.3.6), encoded by (peg.304) or (peg.305).

Genes: peg.304, peg.305, peg.306